Carbon metabolism - Sulfuriferula sp. AH1
KEGG pathway sulf01200
Organism: Sulfuriferula sp. AH1 (Prokaryotes > Bacteria > Betaproteobacteria > Sulfuriferula)
The steps and any description are KEGG's general ones. This genome's genes are matched to them by orthology.
Class: Pathway map

Carbon metabolism is the most basic aspect of life. This map presents an overall view of central carbon metabolism, where the number of carbons is shown for each compound denoted by a circle, excluding a cofactor (CoA, CoM, THF, or THMPT) that is replaced by an asterisk. The map contains carbon utilization pathways of glycolysis (map00010), pentose phosphate pathway (map00030), and citrate cycle (map00020), and six known carbon fixation pathways (map00710 and map00720) as well as some pathways of methane metabolism (map00680). The six carbon fixation pathways are: (1) reductive pentose phosphate cycle (Calvin cycle) in plants and cyanobacteria that perform oxygenic photosynthesis, (2) reductive citrate cycle in photosynthetic green sulfur bacteria and some chemolithoautotrophs, (3) 3-hydroxypropionate bi-cycle in photosynthetic green nonsulfur bacteria, two variants of 4-hydroxybutyrate pathways in Crenarchaeota called (4) hydroxypropionate-hydroxybutyrate cycle and (5) dicarboxylate-hydroxybutyrate cycle, and (6) reductive acetyl-CoA pathway in methanogenic bacteria.

Reductive pentose phosphate cycle (Calvin cycle) (module M00165, complete in this genome):
Step 1: CO2 + D-Ribulose 1,5-bisphosphate => 3-Phospho-D-glycerate. D-Ribulose 1,5-bisphosphate + CO2 + H2O <=> 2 3-Phospho-D-glycerate (R00024, EC 4.1.1.39). Catalysed by ribulose-bisphosphate carboxylase large chain: rbcL (CAP31_03100), CAP31_03465, rbcL (CAP31_04720); ribulose-bisphosphate carboxylase small chain: CAP31_03105, CAP31_04715.
Step 2: 3-Phospho-D-glycerate <=> 3-Phospho-D-glyceroyl phosphate. ATP + 3-Phospho-D-glycerate <=> ADP + 3-Phospho-D-glyceroyl phosphate (R01512, EC 2.7.2.3). Catalysed by phosphoglycerate kinase: CAP31_00920.
Step 3: 3-Phospho-D-glyceroyl phosphate <=> D-Glyceraldehyde 3-phosphate. D-Glyceraldehyde 3-phosphate + Orthophosphate + NAD+ <=> 3-Phospho-D-glyceroyl phosphate + NADH + H+ (R01061, EC 1.2.1.12). Catalysed by glyceraldehyde 3-phosphate dehydrogenase (phosphorylating): CAP31_00925.
Step 4: D-Glyceraldehyde 3-phosphate <=> Glycerone phosphate (R01015, EC 5.3.1.1). Catalysed by triosephosphate isomerase (TIM): CAP31_02810.
Step 5: D-Glyceraldehyde 3-phosphate + Glycerone phosphate <=> D-Fructose 1,6-bisphosphate. D-Fructose 1,6-bisphosphate <=> Glycerone phosphate + D-Glyceraldehyde 3-phosphate (R01068, EC 4.1.2.13). Catalysed by fructose-bisphosphate aldolase, class I: CAP31_09565; fructose-bisphosphate aldolase, class II: CAP31_00910, CAP31_03175, CAP31_04690.
Step 6: D-Fructose 1,6-bisphosphate => D-Fructose 6-phosphate. D-Fructose 1,6-bisphosphate + H2O <=> D-Fructose 6-phosphate + Orthophosphate (R00762, EC 3.1.3.11). Catalysed by fructose-1,6-bisphosphatase I: CAP31_13970.
Step 7: D-Fructose 6-phosphate + D-Glyceraldehyde 3-phosphate <=> D-Erythrose 4-phosphate + D-Xylulose 5-phosphate (R01067, EC 2.2.1.1). Catalysed by transketolase: CAP31_00930, CAP31_09560.
Step 8: D-Erythrose 4-phosphate + Glycerone phosphate => Sedoheptulose 1,7-bisphosphate. Sedoheptulose 1,7-bisphosphate <=> Glycerone phosphate + D-Erythrose 4-phosphate (R01829, EC 4.1.2.13). Catalysed by fructose-bisphosphate aldolase, class I: CAP31_09565; fructose-bisphosphate aldolase, class II: CAP31_00910, CAP31_03175, CAP31_04690.
Step 9: From the product of step 7: D-Erythrose 4-phosphate + D-Fructose 6-phosphate <=> Sedoheptulose 7-phosphate + D-Glyceraldehyde 3-phosphate. Sedoheptulose 7-phosphate + D-Glyceraldehyde 3-phosphate <=> D-Erythrose 4-phosphate + D-Fructose 6-phosphate (R08575, EC 2.2.1.2). Catalysed by transaldolase: CAP31_07855.
Step 10: From the product of step 8: Sedoheptulose 1,7-bisphosphate => Sedoheptulose 7-phosphate. Reaction R01845. No gene is listed for this step.
Step 11: Sedoheptulose 7-phosphate + D-Glyceraldehyde 3-phosphate <=> D-Ribose 5-phosphate + D-Xylulose 5-phosphate (R01641, EC 2.2.1.1). Catalysed by transketolase: CAP31_00930, CAP31_09560.
Step 12: D-Ribose 5-phosphate <=> D-Ribulose 5-phosphate (R01056, EC 5.3.1.6). Catalysed by ribose 5-phosphate isomerase A: CAP31_01765.
Step 13: From the product of step 11: D-Xylulose 5-phosphate <=> D-Ribulose 5-phosphate. D-Ribulose 5-phosphate <=> D-Xylulose 5-phosphate (R01529, EC 5.1.3.1). Catalysed by ribulose-phosphate 3-epimerase: CAP31_02075.
Step 14: D-Ribulose 5-phosphate => D-Ribulose 1,5-bisphosphate. ATP + D-Ribulose 5-phosphate <=> ADP + D-Ribulose 1,5-bisphosphate (R01523, EC 2.7.1.19). Catalysed by phosphoribulokinase: CAP31_11625.

Pentose phosphate pathway (Pentose phosphate cycle) (module M00004, complete in this genome):
Step 1: beta-D-Glucose 6-phosphate => D-Glucono-1,5-lactone 6-phosphate. beta-D-Glucose 6-phosphate + NADP+ <=> D-Glucono-1,5-lactone 6-phosphate + NADPH + H+ (R02736, EC 1.1.1.363, 1.1.1.49). Catalysed by glucose-6-phosphate 1-dehydrogenase: CAP31_03400. Alternatively: beta-D-Glucose 6-phosphate + NAD+ <=> D-Glucono-1,5-lactone 6-phosphate + NADH + H+ (R10907, EC 1.1.1.363). Catalysed by glucose-6-phosphate 1-dehydrogenase: CAP31_03400.
Step 2: D-Glucono-1,5-lactone 6-phosphate => 6-Phospho-D-gluconate. D-Glucono-1,5-lactone 6-phosphate + H2O <=> 6-Phospho-D-gluconate (R02035, EC 3.1.1.31). Catalysed by 6-phosphogluconolactonase: CAP31_06265.
Step 3: 6-Phospho-D-gluconate => D-Ribulose 5-phosphate. 6-Phospho-D-gluconate + NADP+ <=> D-Ribulose 5-phosphate + CO2 + NADPH + H+ (R01528, EC 1.1.1.44). Catalysed by 6-phosphogluconate dehydrogenase: CAP31_03395. Alternatively: 6-Phospho-D-gluconate + NAD+ <=> D-Ribulose 5-phosphate + CO2 + NADH + H+ (R10221, EC 1.1.1.343). Catalysed by 6-phosphogluconate dehydrogenase: CAP31_03395.
Step 4: D-Ribulose 5-phosphate <=> D-Xylulose 5-phosphate. Reaction R01529 (CAP31_02075), as in step 13 of module M00165.
Step 5: From the product of step 3: D-Ribulose 5-phosphate <=> D-Ribose 5-phosphate. Reaction R01056 (CAP31_01765), as in step 12 of module M00165.
Step 6: D-Ribose 5-phosphate + D-Xylulose 5-phosphate <=> Sedoheptulose 7-phosphate + D-Glyceraldehyde 3-phosphate. Reaction R01641 (CAP31_00930, CAP31_09560), as in step 11 of module M00165.
Step 7: Sedoheptulose 7-phosphate + D-Glyceraldehyde 3-phosphate <=> D-Erythrose 4-phosphate + D-Fructose 6-phosphate. Reaction R08575 (CAP31_07855), as in step 9 of module M00165.
Step 8: D-Erythrose 4-phosphate + D-Xylulose 5-phosphate <=> D-Fructose 6-phosphate + D-Glyceraldehyde 3-phosphate. Reaction R01067 (CAP31_00930, CAP31_09560), as in step 7 of module M00165.
Step 9: D-Fructose 6-phosphate <=> alpha-D-Glucose 6-phosphate. alpha-D-Glucose 6-phosphate <=> D-Fructose 6-phosphate (R13199, EC 5.3.1.9). Catalysed by glucose-6-phosphate isomerase: CAP31_05800, CAP31_10305.
Step 10: alpha-D-Glucose 6-phosphate <=> beta-D-Glucose 6-phosphate (R02739, EC 5.3.1.9). Catalysed by glucose-6-phosphate isomerase: CAP31_05800, CAP31_10305.

Glycolysis, core module involving three-carbon compounds (module M00002, complete in this genome):
Step 1: Glycerone phosphate <=> D-Glyceraldehyde 3-phosphate. Reaction R01015 (CAP31_02810), as in step 4 of module M00165.
Step 2: D-Glyceraldehyde 3-phosphate <=> 3-Phospho-D-glyceroyl phosphate. Reaction R01061 (CAP31_00925), as in step 3 of module M00165.
Step 3: 3-Phospho-D-glyceroyl phosphate <=> 3-Phospho-D-glycerate. Reaction R01512 (CAP31_00920), as in step 2 of module M00165.
Step 4: 3-Phospho-D-glycerate <=> 2-Phospho-D-glycerate. 2-Phospho-D-glycerate <=> 3-Phospho-D-glycerate (R01518, EC 5.4.2.12). Catalysed by 2,3-bisphosphoglycerate-independent phosphoglycerate mutase: CAP31_10985.
Step 5: 2-Phospho-D-glycerate <=> Phosphoenolpyruvate. 2-Phospho-D-glycerate <=> Phosphoenolpyruvate + H2O (R00658, EC 4.2.1.11). Catalysed by enolase 1/2/3: CAP31_11695.
Step 6: Phosphoenolpyruvate => Pyruvate. ATP + Pyruvate <=> ADP + Phosphoenolpyruvate (R00200, EC 2.7.1.40). Catalysed by pyruvate kinase: CAP31_00915, CAP31_09385.

Glycine cleavage system (module M00621, complete in this genome):
Step 1: Glycine + Lipoylprotein <=> [Protein]-S8-aminomethyldihydrolipoyllysine + CO2 (R03425, EC 1.4.4.2). Catalysed by glycine cleavage system P protein (glycine dehydrogenase) subunit 1: CAP31_14270; glycine cleavage system P protein (glycine dehydrogenase) subunit 2: CAP31_14265.
Step 2: [Protein]-S8-aminomethyldihydrolipoyllysine + Tetrahydrofolate <=> Dihydrolipoylprotein + 5,10-Methylenetetrahydrofolate + Ammonia (R04125, EC 2.1.2.10). Catalysed by glycine cleavage system T protein (aminomethyltransferase): CAP31_14280.
Step 3: Dihydrolipoylprotein => Lipoylprotein. Dihydrolipoylprotein + NAD+ <=> Lipoylprotein + NADH + H+ (R03815, EC 1.8.1.4). Catalysed by dihydrolipoyl dehydrogenase: CAP31_06315, CAP31_12995.
Step 4: From the substrate of step 2: Glycine + Tetrahydrofolate => Ammonia + 5,10-Methylenetetrahydrofolate. Glycine + Tetrahydrofolate + NAD+ <=> 5,10-Methylenetetrahydrofolate + Ammonia + CO2 + NADH + H+ (R01221, EC 1.4.1.27). Catalysed by glycine cleavage system P protein (glycine dehydrogenase) subunit 1: CAP31_14270; glycine cleavage system P protein (glycine dehydrogenase) subunit 2: CAP31_14265; dihydrolipoyl dehydrogenase: CAP31_06315, CAP31_12995; glycine cleavage system T protein (aminomethyltransferase): CAP31_14280; glycine cleavage system H protein: CAP31_01870, CAP31_01880, CAP31_09955, CAP31_14275.

Citrate cycle, first carbon oxidation, oxaloacetate => 2-oxoglutarate (module M00010, complete in this genome):
Step 1: Oxaloacetate + Acetyl-CoA <=> Citrate. Citrate + CoA <=> Acetyl-CoA + H2O + Oxaloacetate (R00351, EC 2.3.3.1). Catalysed by citrate synthase: CAP31_05745.
Step 2: Citrate => Isocitrate. Citrate <=> cis-Aconitate + H2O (R01325, EC 4.2.1.3). Catalysed by aconitate hydratase: CAP31_05550. Then: Isocitrate <=> cis-Aconitate + H2O (R01900, EC 4.2.1.3). Catalysed by aconitate hydratase: CAP31_05550. Alternatively: Citrate <=> Isocitrate (R01324, EC 4.2.1.3). Catalysed by aconitate hydratase: CAP31_05550.
Step 3: Isocitrate => 2-Oxoglutarate. Isocitrate + NADP+ <=> Oxalosuccinate + NADPH + H+ (R01899, EC 1.1.1.42). Catalysed by isocitrate dehydrogenase: CAP31_10790. Then: Oxalosuccinate <=> 2-Oxoglutarate + CO2 (R00268, EC 1.1.1.42). Catalysed by isocitrate dehydrogenase: CAP31_10790. Alternatively: Isocitrate + NADP+ <=> 2-Oxoglutarate + CO2 + NADPH + H+ (R00267, EC 1.1.1.42). Catalysed by isocitrate dehydrogenase: CAP31_10790.

Photorespiration (module M00532, partly present):
Step 1: D-Ribulose 1,5-bisphosphate => 2-Phosphoglycolate + 3-Phospho-D-glycerate. D-Ribulose 1,5-bisphosphate + Oxygen <=> 3-Phospho-D-glycerate + 2-Phosphoglycolate (R03140, EC 4.1.1.39). Catalysed by ribulose-bisphosphate carboxylase large chain: rbcL, CAP31_03465; ribulose-bisphosphate carboxylase small chain: CAP31_03105, CAP31_04715.
Step 2: 2-Phosphoglycolate => Glycolate. Reaction R01334. No gene is listed for this step.
Step 3: Glycolate + Oxygen => Glyoxylate + Hydrogen peroxide. Reaction R00475. No gene is listed for this step.
Step 4: Hydrogen peroxide => Oxygen. 2 Hydrogen peroxide <=> Oxygen + 2 H2O (R00009, EC 1.11.1.6). Catalysed by catalase: CAP31_09940, CAP31_10705.
Step 5: From the product of step 3: Glyoxylate + L-Glutamate => 2-Oxoglutarate + Glycine. Glycine + 2-Oxoglutarate <=> Glyoxylate + L-Glutamate (R00372, EC 2.6.1.44). Catalysed by alanine-glyoxylate transaminase / serine-glyoxylate transaminase / serine-pyruvate transaminase: CAP31_01090.
  Alternative to step 5: Glyoxylate => Glycine. L-Alanine + Glyoxylate <=> Pyruvate + Glycine (R00369, EC 2.6.1.44). Catalysed by alanine-glyoxylate transaminase / serine-glyoxylate transaminase / serine-pyruvate transaminase: CAP31_01090.
Step 6: Glycine => L-Serine. 5,10-Methylenetetrahydrofolate + Glycine + H2O <=> Tetrahydrofolate + L-Serine (R00945, EC 2.1.2.1). Catalysed by glycine hydroxymethyltransferase: glyA (CAP31_11550).
Step 7: L-Serine + Glyoxylate <=> Hydroxypyruvate + Glycine (R00588, EC 2.6.1.45). Catalysed by alanine-glyoxylate transaminase / serine-glyoxylate transaminase / serine-pyruvate transaminase: CAP31_01090.
Step 8: Hydroxypyruvate => D-Glycerate. Reaction R01388 or R01392. No gene is listed for this step.
Step 9: D-Glycerate => 3-Phospho-D-glycerate. Reaction R01514. No gene is listed for this step.
Step 10: From the product of step 7: Glycine => Ammonia. Reaction R01221 (CAP31_14270, CAP31_14265, CAP31_06315, CAP31_12995, CAP31_14280, CAP31_01870, CAP31_01880, CAP31_09955, CAP31_14275), as in step 4 of module M00621.

Citrate cycle (TCA cycle, Krebs cycle) (module M00009, partly present):
Step 1: Acetyl-CoA + Oxaloacetate <=> Citrate. Reaction R00351 (CAP31_05745), as in step 1 of module M00010.
Step 2: Citrate => Isocitrate. Reaction R01325 (CAP31_05550), as in step 2 of module M00010. Then: Reaction R01900 (CAP31_05550), as in step 2 of module M00010. Alternatively: Reaction R01324 (CAP31_05550), as in step 2 of module M00010.
Step 3: Isocitrate => 2-Oxoglutarate. Reaction R01899 (CAP31_10790), as in step 3 of module M00010. Then: Reaction R00268 (CAP31_10790), as in step 3 of module M00010. Alternatively: Reaction R00267 (CAP31_10790), as in step 3 of module M00010.
Step 4: 2-Oxoglutarate + Enzyme N6-(lipoyl)lysine => [Dihydrolipoyllysine-residue succinyltransferase] S-succinyldihydrolipoyllysine. 2-Oxoglutarate + Thiamin diphosphate <=> 3-Carboxy-1-hydroxypropyl-ThPP + CO2 (R00621, EC 1.2.4.2). Catalysed by 2-oxoglutarate dehydrogenase E1 component: CAP31_05750. Then: 3-Carboxy-1-hydroxypropyl-ThPP + Enzyme N6-(lipoyl)lysine <=> [Dihydrolipoyllysine-residue succinyltransferase] S-succinyldihydrolipoyllysine + Thiamin diphosphate (R03316, EC 1.2.4.2). Catalysed by 2-oxoglutarate dehydrogenase E1 component: CAP31_05750. Alternatively: 2-Oxoglutarate + Enzyme N6-(lipoyl)lysine <=> [Dihydrolipoyllysine-residue succinyltransferase] S-succinyldihydrolipoyllysine + CO2 (R01700, EC 1.2.4.2). Catalysed by 2-oxoglutarate dehydrogenase E1 component: CAP31_05750.
Step 5: [Dihydrolipoyllysine-residue succinyltransferase] S-succinyldihydrolipoyllysine => Succinyl-CoA + Enzyme N6-(dihydrolipoyl)lysine. Succinyl-CoA + Enzyme N6-(dihydrolipoyl)lysine <=> CoA + [Dihydrolipoyllysine-residue succinyltransferase] S-succinyldihydrolipoyllysine (R02570, EC 2.3.1.61). Catalysed by 2-oxoglutarate dehydrogenase E2 component (dihydrolipoamide succinyltransferase): CAP31_05755.
Step 6: Enzyme N6-(dihydrolipoyl)lysine => Enzyme N6-(lipoyl)lysine. Enzyme N6-(dihydrolipoyl)lysine + NAD+ <=> Enzyme N6-(lipoyl)lysine + NADH + H+ (R07618, EC 1.8.1.4). Catalysed by dihydrolipoyl dehydrogenase: CAP31_06315, CAP31_12995.
Step 7: Succinyl-CoA <=> Succinate. ATP + Succinate + CoA <=> ADP + Orthophosphate + Succinyl-CoA (R00405, EC 6.2.1.5). Catalysed by succinyl-CoA synthetase alpha subunit: CAP31_07565; succinyl-CoA synthetase beta subunit: CAP31_07570.
Step 8: Succinate <=> Fumarate. Quinone + Succinate <=> Hydroquinone + Fumarate (R02164, EC 1.3.5.1). Catalysed by succinate dehydrogenase flavoprotein subunit: CAP31_07890; succinate dehydrogenase iron-sulfur subunit: sdhB (CAP31_05735); succinate dehydrogenase cytochrome b subunit: CAP31_07900; succinate dehydrogenase membrane anchor subunit: CAP31_07895.
Step 9: Fumarate <=> (S)-Malate. (S)-Malate <=> Fumarate + H2O (R01082, EC 4.2.1.2). Catalysed by fumarate hydratase, class II: aspA (CAP31_09410).
Step 10: (S)-Malate => Oxaloacetate. Reaction R00342 or R00361. No gene is listed for this step.

Serine biosynthesis, glycerate-3P => serine (module M00020, partly present):
Step 1: 3-Phospho-D-glycerate => 3-Phosphonooxypyruvate. Reaction R01513. No gene is listed for this step.
Step 2: 3-Phosphonooxypyruvate => O-Phospho-L-serine. O-Phospho-L-serine + 2-Oxoglutarate <=> 3-Phosphonooxypyruvate + L-Glutamate (R04173, EC 2.6.1.52). Catalysed by phosphoserine aminotransferase: CAP31_09930.
Step 3: O-Phospho-L-serine => L-Serine. O-Phospho-L-serine + H2O <=> L-Serine + Orthophosphate (R00582, EC 3.1.3.3). Catalysed by phosphoserine phosphatase: CAP31_07870.

Further reactions:
  Acetyl-CoA => Malonyl-CoA. ATP + Acetyl-CoA + HCO3- <=> ADP + Orthophosphate + Malonyl-CoA (R00742, EC 6.4.1.2). Catalysed by acetyl-CoA carboxylase, biotin carboxylase subunit: CAP31_14385; acetyl-CoA carboxylase carboxyl transferase subunit alpha: CAP31_13955; acetyl-CoA carboxylase carboxyl transferase subunit beta: CAP31_02985; acetyl-CoA carboxylase biotin carboxyl carrier protein: CAP31_14380.
  Pyruvate => Phosphoenolpyruvate. ATP + Pyruvate + H2O <=> AMP + Phosphoenolpyruvate + Orthophosphate (R00199, EC 2.7.9.2). Catalysed by pyruvate, water dikinase: CAP31_04330.
  Pyruvate => Oxaloacetate. ATP + Pyruvate + HCO3- <=> ADP + Orthophosphate + Oxaloacetate (R00344, EC 6.4.1.1). Catalysed by pyruvate carboxylase subunit A: CAP31_08030; pyruvate carboxylase subunit B: CAP31_08035.
  alpha-D-Glucose => alpha-D-Glucose 6-phosphate. ATP + alpha-D-Glucose <=> ADP + alpha-D-Glucose 6-phosphate (R01786, EC 2.7.1.2). Catalysed by glucokinase: CAP31_10300.
  Coenzyme M 7-mercaptoheptanoylthreonine-phosphate heterodisulfide => Coenzyme B + Coenzyme M. Coenzyme B + Coenzyme M + 2 Oxidized ferredoxin <=> Coenzyme M 7-mercaptoheptanoylthreonine-phosphate heterodisulfide + 2 Reduced ferredoxin + 2 H+ (R11931, EC 1.8.7.3). Catalysed by heterodisulfide reductase subunit A2: CAP31_01850; heterodisulfide reductase subunit B2: CAP31_01845, CAP31_01865; heterodisulfide reductase subunit C2: CAP31_01840, CAP31_01860.
  Coenzyme M 7-mercaptoheptanoylthreonine-phosphate heterodisulfide => Coenzyme B + Coenzyme M. Coenzyme B + Coenzyme M + 2 Coenzyme F420 + 2 Reduced ferredoxin + 2 H+ <=> Coenzyme M 7-mercaptoheptanoylthreonine-phosphate heterodisulfide + 2 Reduced coenzyme F420 + 2 Oxidized ferredoxin (R11928, EC 1.8.98.4). Catalysed by heterodisulfide reductase subunit A2: CAP31_01850; heterodisulfide reductase subunit B2: CAP31_01845, CAP31_01865; heterodisulfide reductase subunit C2: CAP31_01840, CAP31_01860.
  Coenzyme M 7-mercaptoheptanoylthreonine-phosphate heterodisulfide => Coenzyme B + Coenzyme M. Coenzyme B + Coenzyme M + 2 Reduced ferredoxin + 2 H+ <=> Coenzyme M 7-mercaptoheptanoylthreonine-phosphate heterodisulfide + 2 Oxidized ferredoxin + 2 Hydrogen (R11943, EC 1.8.98.5). Catalysed by heterodisulfide reductase subunit A2: CAP31_01850; heterodisulfide reductase subunit B2: CAP31_01845, CAP31_01865; heterodisulfide reductase subunit C2: CAP31_01840, CAP31_01860.
  Coenzyme M 7-mercaptoheptanoylthreonine-phosphate heterodisulfide => Coenzyme B + Coenzyme M. Coenzyme B + Coenzyme M + 2 Reduced ferredoxin + 2 CO2 + 2 H+ <=> Coenzyme M 7-mercaptoheptanoylthreonine-phosphate heterodisulfide + 2 Oxidized ferredoxin + 2 Formate (R11944, EC 1.8.98.6). Catalysed by heterodisulfide reductase subunit A2: CAP31_01850; heterodisulfide reductase subunit B2: CAP31_01845, CAP31_01865; heterodisulfide reductase subunit C2: CAP31_01840, CAP31_01860.
  Acetate <=> Acetyl phosphate. ATP + Acetate <=> ADP + Acetyl phosphate (R00315, EC 2.7.2.1). Catalysed by acetate kinase: CAP31_04290.
  Acetate => Acetyl-CoA. ATP + Acetate + CoA <=> AMP + Diphosphate + Acetyl-CoA (R00235, EC 6.2.1.1). Catalysed by acetyl-CoA synthetase: CAP31_04890.
  10-Formyltetrahydrofolate => 5,10-Methenyltetrahydrofolate. 5,10-Methenyltetrahydrofolate + H2O <=> 10-Formyltetrahydrofolate + H+ (R01655, EC 3.5.4.9). Catalysed by methylenetetrahydrofolate dehydrogenase (NADP+) / methenyltetrahydrofolate cyclohydrolase: CAP31_10105.
  5,10-Methenyltetrahydrofolate => 5,10-Methylenetetrahydrofolate. 5,10-Methylenetetrahydrofolate + NADP+ <=> 5,10-Methenyltetrahydrofolate + NADPH (R01220, EC 1.5.1.5). Catalysed by methylenetetrahydrofolate dehydrogenase (NADP+) / methenyltetrahydrofolate cyclohydrolase: CAP31_10105.
  5,10-Methylenetetrahydrofolate => 5-Methyltetrahydrofolate. 5-Methyltetrahydrofolate + NAD+ <=> 5,10-Methylenetetrahydrofolate + NADH + H+ (R07168, EC 1.5.1.54). Catalysed by methylenetetrahydrofolate reductase (NADH): CAP31_01230.
  (S)-Malate <=> Pyruvate + CO2. (S)-Malate + NADP+ <=> Pyruvate + CO2 + NADPH + H+ (R00216, EC 1.1.1.40). Catalysed by malate dehydrogenase (oxaloacetate-decarboxylating)(NADP+): CAP31_07905.
  L-Serine => O-Acetyl-L-serine. L-Serine + Acetyl-CoA <=> O-Acetyl-L-serine + CoA (R00586, EC 2.3.1.30). Catalysed by serine O-acetyltransferase: CAP31_00230, CAP31_08730, CAP31_13115.
  D-Ribose 5-phosphate <=> 5-Phospho-alpha-D-ribose 1-diphosphate. ATP + D-Ribose 5-phosphate <=> AMP + 5-Phospho-alpha-D-ribose 1-diphosphate (R01049, EC 2.7.6.1). Catalysed by ribose-phosphate pyrophosphokinase: CAP31_12260.
  Pyruvate => Acetyl-CoA. Pyruvate + CoA + NAD+ <=> Acetyl-CoA + CO2 + NADH + H+ (R00209, EC 1.2.1.104). Catalysed by pyruvate dehydrogenase E1 component subunit alpha: CAP31_06325; pyruvate dehydrogenase E1 component subunit beta: CAP31_06320; dihydrolipoyl dehydrogenase: CAP31_06315, CAP31_12995.
  2-Oxoglutarate => Succinyl-CoA. 2-Oxoglutarate + CoA + NAD+ <=> Succinyl-CoA + CO2 + NADH + H+ (R08549, EC 1.2.1.105). Catalysed by 2-oxoglutarate dehydrogenase E1 component: CAP31_05750; dihydrolipoyl dehydrogenase: CAP31_06315, CAP31_12995; 2-oxoglutarate dehydrogenase E2 component (dihydrolipoamide succinyltransferase): CAP31_05755.
  alpha-D-Glucose 6-phosphate <=> beta-D-Fructose 6-phosphate (R02740, EC 5.3.1.9). Catalysed by glucose-6-phosphate isomerase: CAP31_05800, CAP31_10305.
  L-Serine => Ammonia + Pyruvate. L-Serine <=> Pyruvate + Ammonia (R00220, EC 4.3.1.19). Catalysed by threonine dehydratase: CAP31_01760.
  Formate => CO2. Formate + NAD+ <=> H+ + CO2 + NADH (R00519, EC 1.17.1.9). Catalysed by formate dehydrogenase major subunit: CAP31_07135, CAP31_07140; formate dehydrogenase iron-sulfur subunit: CAP31_07130; formate dehydrogenase subunit gamma: CAP31_07125.
  Formaldehyde => Formate. S-Formylglutathione + H2O <=> Formate + Glutathione (R00527, EC 3.1.2.12). Catalysed by S-formylglutathione hydrolase: CAP31_01575.
  Formaldehyde => Formate. S-(Hydroxymethyl)glutathione + NAD+ <=> S-Formylglutathione + NADH + H+ (R06983, EC 1.1.1.284). Catalysed by S-(hydroxymethyl)glutathione dehydrogenase / alcohol dehydrogenase: CAP31_01570.

Modules complete in this genome:
  Citrate cycle, first carbon oxidation, oxaloacetate => 2-oxoglutarate (M00010)
  Glycolysis, core module involving three-carbon compounds (M00002)
  Pentose phosphate pathway (Pentose phosphate cycle) (M00004)
  PRPP biosynthesis, ribose-5P => PRPP (M00005)
  Pentose phosphate pathway, oxidative phase, glucose-6P => ribulose-5P (M00006)
  Pentose phosphate pathway, non-oxidative phase, fructose-6P => ribose-5P (M00007)
  Glycine cleavage system (M00621)
  Reductive pentose phosphate cycle (Calvin cycle) (M00165)
